Benzoate degradation in Streptococcus suis SC070731
Subsystem of Path2Models BMID000000142208, a genome-scale metabolic model of Streptococcus suis SC070731. It holds 3 reactions and 3 genes.
The model assigns no subsystems; reactions are grouped by the KEGG pathway of their KEGG reaction, so a group may be only a fragment of its pathway. Arrows are two-way because the pipeline did not curate directions.

reaction | equation | compartment | EC | gene rule | PMID
MNXR341_i: Acetyl-CoA:acetyl-CoA C-acetyltransferase | CoA + acetoacetyl-CoA(4-) ⇌ 2 acetyl-CoA(4-) | intracellular | 2.3.1.16, 2.3.1.9 | NJAUSS_1517 | -
MNXR353_i: acetaldehyde:NAD+ oxidoreductase (CoA-acetylating) | H(+) + NADH(2-) + acetyl-CoA(4-) ⇌ CoA + acetaldehyde + NAD(+) | intracellular | 1.2.1.10 | NJAUSS_0269 | -
MNXR59574_i: R03966 | (3E)-2-oxohex-3-enedioate ⇌ (3E)-2-oxohex-3-enedioate | intracellular | 5.3.2.-, 5.3.2.6 | NJAUSS_0881 | -